De Novo Triacylglycerol Biosynthesis TG(i-19:0/21:0/a-13:0) (SMP0039629, PW040533)

Organism: Homo sapiens
Category: Metabolite Pathway / Metabolic

Summary
A triglyceride (TG, triacylglycerol, TAG, or triacylglyceride) is an ester derived from glycerol and three fatty acids. Triglycerides are the main constituents of body fat in humans and other animals, as well as vegetable fat. They are also present in the blood to enable the bidirectional transference of adipose fat and blood glucose from the liver, and are a major component of human skin oils. (Wikipedia) De novo biosynthesis of triglycerides is also known as the phosphatidic acid pathway, and it is mainly associated with the liver and adipose tissue. All membrane-localized enzymes are coloured dark green in the image. First, dihydroxyacetone phosphate (or glycerone phosphate) from glycolysis is used by the cytosolic enzyme glycerol-3-phosphate dehydrogenase [NAD(+)] to synthesize sn-glycerol 3-phosphate. Second, the mitochondrial outer membrane enzyme glycerol-3-phosphate acyltransferase esterifies an acyl-group to the sn-1 position of sn-glycerol 3-phosphate to form 1-acyl-sn-glycerol 3-phosphate (lysophosphatidic acid or LPA). The next three steps are localized to the endoplasmic reticulum membrane. The enzyme 1-acyl-sn-glycerol-3-phosphate acyltransferase converts LPA into phosphatidic acid (1,2-diacyl-sn-glycerol 3-phosphate) by esterifying an acyl-group to the sn-2 position of the glycerol backbone. Next, magnesium-dependent phosphatidate phosphatase catalyzes the conversion of phosphatidic acid into diacylglycerol. Last, the enzyme diacylglycerol O-acyltransferase synthesizes triacylglycerol from diacylglycerol and a fatty acyl-CoA.

Proteins
Glycerol-3-phosphate acyltransferase 1, mitochondrial (GPAM, Q9HCL2); Glycerol-3-phosphate dehydrogenase [NAD(+)], cytoplasmic (GPD1, P21695); 1-acyl-sn-glycerol-3-phosphate acyltransferase alpha (AGPAT1, Q99943); Diacylglycerol O-acyltransferase 1 (DGAT1, O75907); Phosphatidate phosphatase LPIN1 (LPIN1, Q14693)

Metabolites
Anteisotridecanoyl-CoA; Coenzyme A; DG(i-19:0/21:0/0:0); Dihydroxyacetone phosphate; Glycerol 3-phosphate; Heneicosanoyl-CoA; Hydrogen Ion; Isononadecanoyl-CoA; LPA(i-19:0/0:0); NAD; NADH; PA(i-19:0/21:0); Phosphate; TG(i-19:0/21:0/a-13:0); Water

Reactions
1. NADH + Dihydroxyacetone phosphate + Hydrogen Ion => NAD + Glycerol 3-phosphate; catalyst: Glycerol-3-phosphate dehydrogenase [NAD(+)], cytoplasmic (GPD1)
2. Isononadecanoyl-CoA + Glycerol 3-phosphate => Coenzyme A + LPA(i-19:0/0:0); catalyst: Glycerol-3-phosphate acyltransferase 1, mitochondrial (GPAM)
3. Heneicosanoyl-CoA + LPA(i-19:0/0:0) => Coenzyme A + PA(i-19:0/21:0); catalyst: 1-acyl-sn-glycerol-3-phosphate acyltransferase alpha (AGPAT1)
4. Water + PA(i-19:0/21:0) => DG(i-19:0/21:0/0:0) + Phosphate; catalyst: Phosphatidate phosphatase LPIN1 (LPIN1)
5. Anteisotridecanoyl-CoA + DG(i-19:0/21:0/0:0) => Coenzyme A + TG(i-19:0/21:0/a-13:0); catalyst: Diacylglycerol O-acyltransferase 1 (DGAT1)

Linked pathways
Glycolysis via Dihydroxyacetone phosphate

References
PMID 18238778, PMID 21873652, PMID 16214399, PMID 8944226, PMID 24549054, PMID 7772607, PMID 14702039, PMID 17974005